Organism: Saccharomyces cerevisiae S288C
Source: YMDB

Reactions of these enzymes among the pathway's metabolites
1. PA(12:0/18:1(9Z)) + Hydrogen Ion + Cytidine triphosphate => Pyrophosphate + CDP-DG(12:0/18:1(9Z)); enzyme: Phosphatidate cytidylyltransferase (CDS1), Phosphatidate cytidylyltransferase, mitochondrial (TAM41)
2. CDP-DG(12:0/18:1(9Z)) + Glycerol 3-phosphate => PGP(12:0/18:1(9Z)) + Hydrogen Ion + Cytidine monophosphate; enzyme: CDP-diacylglycerol--glycerol-3-phosphate 3-phosphatidyltransferase (PGS1)
3. PGP(12:0/18:1(9Z)) + Water => Phosphate + PG(12:0/18:1(9Z)); enzyme: Phosphatidylglycerophosphatase GEP4, mitochondrial (GEP4)
4. PG(12:0/18:1(9Z)) + CDP-DG(12:0/18:1(9Z)) => Cytidine monophosphate + Hydrogen Ion + CL(12:0/18:1(9Z)/12:0/18:1(9Z)); enzyme: Cardiolipin synthase (CRD1)
5. CL(12:0/18:1(9Z)/12:0/18:1(9Z)) => 1-MLCL(0:0/16:0/16:0/16:0); enzyme: Cld1p (N1P9W4)
6. 2-MLCL(16:0/16:0/16:0/0:0) => CL(12:0/18:1(9Z)/12:0/18:1(9Z)); enzyme: Taz1p (N1NWI7)

Proteins
Probable 1-acyl-sn-glycerol-3-phosphate acyltransferase (SLC1, YDL052C, P33333); Glycerol-3-phosphate O-acyltransferase 1 (GPT1, YBL011W, P32784); Glycerol-3-phosphate O-acyltransferase 2 (GPT2, YKR067W, P36148); Lysophospholipid acyltransferase (ALE1, YOR175C, Q08548); CDP-diacylglycerol--glycerol-3-phosphate 3-phosphatidyltransferase (PGS1, YCL004W, P25578); Phosphatidate cytidylyltransferase (CDS1, YBR029C, P38221); Cardiolipin synthase (CRD1, YDL142C, Q07560); Lipase 5 (TGL5, YOR081C, Q12043); Lipase 4 (TGL4, YKR089C, P36165); Phosphatidylglycerophosphatase GEP4, mitochondrial (GEP4, YHR100C, P38812); Taz1p (N1NWI7); Cld1p (N1P9W4); Mitochondrial distribution and morphology protein 35 (MDM35, YKL053C-A, O60200); Mitochondrial distribution and morphology protein 10 (MDM10, YAL010C, P18409); Maintenance of mitochondrial morphology protein 1 (MMM1, YLL006W, P41800); Mitochondrial distribution and morphology protein 34 (MDM34, YGL219C, P53083); Phosphatidate cytidylyltransferase, mitochondrial (TAM41, YGR046W, P53230); Protein UPS1, mitochondrial (UPS1, YLR193C, Q05776); Lysophosphatidic acid:oleoyl-CoA acyltransferase 1 (LOA1, YPR139C, Q06508); Mitochondrial distribution and morphology protein 12 (MDM12, YOL009C, Q92328)

Metabolites
Coenzyme A; Glycerol 3-phosphate; Pyrophosphate; LPA(16:0/0:0); Cytidine triphosphate; Palmityl-CoA; Dihydroxyacetone phosphate; Cytidine monophosphate; NADPH; NADP; hexadec-2-enoyl-CoA; palmitoyl-CoA; hydron; water; phosphate; PA(16:0/16:1(9Z)); CL(12:0/18:1(9Z)/12:0/18:1(9Z)); 1-MLCL(0:0/16:0/16:0/16:0); 2-MLCL(16:0/16:0/16:0/0:0); CDP-DG(12:0/18:1(9Z)); PA(12:0/18:1(9Z)); PGP(12:0/18:1(9Z)); PG(12:0/18:1(9Z)); Glycerone phosphate

Pathway: Cardiolipin Biosynthesis CL(12:0/18:1(9Z)/12:0/18:1(9Z)) (PW007996)